One subsystem of tmpcompute (MatheusAmorim7/archivesforfastcore), a genome-scale metabolic model of an organism or community that the file does not name: 9 reactions.
The model file names no subsystems; reactions are grouped by the subsystem or pathway that their identifiers have in BiGG, VMH, KEGG or MetaCyc, so a group may be only a fragment of its pathway.

1. Pyrophosphate phosphohydrolase EC:3.6.1.1
   PPi(p) + H2O(p) -> 2 Pi(p)  (peroxy)

2. Adenosine 5-monophosphate phosphohydrolase Purine metabolism EC:3.1.3.5
   AMP(m) + H2O(m) -> Pi(m) + Adenosine(m)  (mito)

3. Facilitated diffusion
   ATP(c) [cyto] + Pi(m) [mito] -> ATP(m) [mito] + Pi(c) [cyto]

4. r0119
   GTP(c) + H2O(c) -> GMP(c) + PPi(c)  (cyto)

5. r0276
   IMP(c) + NH3(c) + NADP+(c) <-> GMP(c) + NADPH(c)  (cyto)

6. r0502
   Xanthine(c) + NAD+(c) + H2O(c) <-> NADH(c) + Urate(c)  (cyto)

7. r0504
   Xanthine(c) + H2O(c) + O2(c) <-> H2O2(c) + Urate(c)  (cyto)

8. Mitochondrial Carrier (MC) TCDB:2.A.29.20.1
   ATP(c) [cyto] + AMP(p) [peroxy] <-> ATP(p) [peroxy] + AMP(c) [cyto]

9. Utilized transport, EC 2.7.4.6
   ADP(c) [cyto] + ATP(p) [peroxy] <-> ADP(p) [peroxy] + ATP(c) [cyto]

Subsystem: Purine catabolism